De Novo Triacylglycerol Biosynthesis TG(a-25:0/12:0/i-19:0) (SMP0103372, PW104412)

Organism: Mus musculus
Category: Metabolic
Propagated by homology from PW039692

Summary:
A triglyceride (TG, triacylglycerol, TAG, or triacylglyceride) is an ester derived from glycerol and three fatty acids. Triglycerides are the main constituents of body fat in humans and other animals, as well as vegetable fat. They are also present in the blood to enable the bidirectional transference of adipose fat and blood glucose from the liver, and are a major component of human skin oils (Wikipedia). De novo biosynthesis of triglycerides is also known as the phosphatidic acid pathway, and it is mainly associated with the liver and adipose tissue. All membrane-localized enzymes are coloured dark green in the image. First, dihydroxyacetone phosphate (or glycerone phosphate) from glycolysis is used by the cytosolic enzyme glycerol-3-phosphate dehydrogenase [NAD(+)] to synthesize sn-glycerol 3-phosphate. Second, the mitochondrial outer membrane enzyme glycerol-3-phosphate acyltransferase esterifies an acyl-group to the sn-1 position of sn-glycerol 3-phosphate to form 1-acyl-sn-glycerol 3-phosphate (lysophosphatidic acid or LPA). The next three steps are localized to the endoplasmic reticulum membrane. The enzyme 1-acyl-sn-glycerol-3-phosphate acyltransferase converts LPA into phosphatidic acid (1,2-diacyl-sn-glycerol 3-phosphate) by esterifying an acyl-group to the sn-2 position of the glycerol backbone. Next, magnesium-dependent phosphatidate phosphatase catalyzes the conversion of phosphatidic acid into diacylglycerol. Last, the enzyme diacylglycerol O-acyltransferase synthesizes triacylglycerol from diacylglycerol and a fatty acyl-CoA.

Reactions and transport:
1. NADH + Dihydroxyacetone phosphate + Hydrogen Ion => NAD + Glycerol 3-phosphate; catalysed by Glycerol-3-phosphate dehydrogenase [NAD(+)], cytoplasmic (Gpd1)
2. Anteisopentacosanoyl-CoA + Glycerol 3-phosphate => Coenzyme A + LPA(a-25:0/0:0); catalysed by Glycerol-3-phosphate acyltransferase 1, mitochondrial (Gpam)
3. Transport: LPA(a-25:0/0:0) [Mitochondrial Outer Membrane] => LPA(a-25:0/0:0) [Endoplasmic Reticulum Membrane]
4. LPA(a-25:0/0:0) + Lauroyl-CoA => Coenzyme A + PA(a-25:0/12:0); catalysed by 1-acyl-sn-glycerol-3-phosphate acyltransferase beta (Agpat2)
5. Water + PA(a-25:0/12:0) => Phosphate + DG(a-25:0/12:0/0:0); catalysed by Phosphatidate phosphatase LPIN1 (Lpin1)
6. Isononadecanoyl-CoA + DG(a-25:0/12:0/0:0) => TG(a-25:0/12:0/i-19:0) + Coenzyme A; catalysed by Diacylglycerol O-acyltransferase 1 (Dgat1)

Linked pathways:
Glycolysis via Dihydroxyacetone phosphate

Proteins:
Diacylglycerol O-acyltransferase 1 (Dgat1, Q9Z2A7); Glycerol-3-phosphate acyltransferase 1, mitochondrial (Gpam, Q61586); Phosphatidate phosphatase LPIN1 (Lpin1, Q91ZP3); 1-acyl-sn-glycerol-3-phosphate acyltransferase beta (Agpat2, Q8K3K7); Glycerol-3-phosphate dehydrogenase [NAD(+)], cytoplasmic (Gpd1, P13707)

Metabolites:
Anteisopentacosanoyl-CoA; Coenzyme A; DG(a-25:0/12:0/0:0); Dihydroxyacetone phosphate; Glycerol 3-phosphate; Hydrogen Ion; Isononadecanoyl-CoA; LPA(a-25:0/0:0); Lauroyl-CoA; NAD; NADH; PA(a-25:0/12:0); Phosphate; TG(a-25:0/12:0/i-19:0); Water

References:
PMID 8944226